dTDP-sibirosamine biosynthesis in an organism or community that the file does not name
Subsystem of azospira_genomic (mishakula-group/community_sampling), a genome-scale metabolic model of an organism or community that the file does not name. It holds 3 reactions and 3 genes.
The model file names no subsystems; reactions are grouped by the subsystem or pathway that their identifiers have in BiGG, VMH, KEGG or MetaCyc, so a group may be only a fragment of its pathway.

1. dTTP:alpha-D-glucose-1-phosphate thymidylyltransferase, EC 2.7.7.24
   Glucose-1-phosphate0 [oryzae_c] + TTP0 [oryzae_c] + 0.01 oryzae_G1PTT_oryzae_c upper bound [fraction_reaction] ⇌ PPi0 [oryzae_c] + dTDPglucose0 [oryzae_c] + 0.01 oryzae_G1PTT_oryzae_c lower bound [fraction_reaction]
   Genes: oryzae_NC_016616_1_2062499_2063365
   KEGG R02328; MetaNetX MNXR99846

2. dTDPglucose 4,6-hydro-lyase, EC 4.2.1.46
   dTDPglucose0 [oryzae_c] + 0.01 oryzae_TDPGDH_oryzae_c upper bound [fraction_reaction] → H2O0 [oryzae_c] + dTDP-4-oxo-6-deoxy-D-glucose0 [oryzae_c]
   Genes: oryzae_NC_016616_1_2060526_2061551
   KEGG R06513; MetaNetX MNXR104761

3. dTDP-4-dehydro-6-deoxy-D-glucose 3,5-epimerase, EC 5.1.3.13
   dTDP-4-oxo-6-deoxy-D-glucose0 [oryzae_c] + 0.01 oryzae_TDPDRE_oryzae_c upper bound [fraction_reaction] ⇌ dTDP-4-oxo-L-rhamnose0 [oryzae_c] + 0.01 oryzae_TDPDRE_oryzae_c lower bound [fraction_reaction]
   Genes: oryzae_NC_016616_1_2063377_2063919
   KEGG R06514; MetaNetX MNXR104759